indole-3-acetate biosynthesis II in an organism or community that the file does not name
Subsystem of L_lactis_NZ9000 (DriesClose/Validation-PaRMMoSaHN), a genome-scale metabolic model of an organism or community that the file does not name. It holds 9 reactions and 4 genes.

1. Acetamide amidohydrolase, EC 3.5.1.4
   H2O + Acetamide -> NH3 + Acetate  (cytosol)
   Genes: KDHFCO_00935

2. L-Tryptophan:2-oxoglutarate aminotransferase, EC 2.6.1.1, 2.6.1.57, 2.6.1.27
   2-Oxoglutarate + L-Tryptophan <-> L-Glutamate + Indolepyruvate  (cytosol)
   Genes: KDHFCO_00365 or KDHFCO_00920 or KDHFCO_10455

3. 5-Hydroxy-L-tryptophan:2-oxoglutarate aminotransferase, EC 2.6.1.1, 2.6.1.57, 2.6.1.27
   2-Oxoglutarate + 5-Hydroxy-L-tryptophan <-> L-Glutamate + 5-Hydroxyindolepyruvate  (cytosol)
   Genes: KDHFCO_00365 or KDHFCO_00920 or KDHFCO_10455

4. 2-phenylacetamide amidohydrolase, EC 3.5.1.4
   H2O + H+ + 2-Phenylacetamide -> NH3 + PACT  (cytosol)
   Genes: KDHFCO_00935

5. Indole-3-acetamide amidohydrolase, EC 3.5.1.4
   H2O + Indole-3-acetamide -> NH3 + Indoleacetate  (cytosol)
   Genes: KDHFCO_00935

6. 4-Guanidinobutanamide amidohydrolase, EC 3.5.1.4
   H2O + 4-Guanidinobutanamide -> NH3 + 4-Guanidinobutanoate  (cytosol)
   Genes: KDHFCO_00935

7. AMID5, EC 3.5.1.4
   H2O + Acrylamide -> NH3 + Acrylate  (cytosol)
   Genes: KDHFCO_00935

8. Acylamide aminohydrolase, EC 3.5.1.4
   H2O + Benzamide -> NH3 + Benzoate  (cytosol)
   Genes: KDHFCO_00935

9. Monocarboxylic acid amide amidohydrolase, EC 3.5.1.4
   H2O + Monocarboxylic acid amide -> NH3 + Carboxylic acid  (cytosol)
   Genes: KDHFCO_00935

Genes: KDHFCO_00935, KDHFCO_00365, KDHFCO_00920, KDHFCO_10455